One subsystem of AGORA2 Collinsella sp MS5, a genome-scale metabolic model of Collinsella sp MS5, version 2.01: 3 reactions and 2 genes.

1. GTP diphosphokinase, EC 2.7.6.5
   ATP + GTP => AMP + Guanosine 3-diphosphate 5-triphosphate + H+  (cytosol)
   Genes: BN1071_RS03765
   MetaNetX MNXR69192

2. Riboflavin Kinase, EC 2.7.1.26
   ATP + Riboflavin => ADP + FMN + H+  (cytosol)
   Genes: BN1071_RS04425 and BN1071_RS04425
   KEGG R00549; MetaNetX MNXR103429

3. FMN Adenylyltransferase, EC 2.7.7.2
   ATP + FMN + H+ => FAD + Diphosphate  (cytosol)
   Genes: BN1071_RS04425 and BN1071_RS04425
   Rhea 17240; KEGG R00161; MetaNetX MNXR95501

Subsystem: Vitamin B2 metabolism